Mergem of Model Exported from COBRA Toolbox translated to bigg (mergem v1.1.0) (felipeg210303/Bacillus_GEMs_Paper): Threonine and Lysine Metabolism
Organism: Bacillus subtilis subsp. subtilis str. 168
3 reactions and 5 genes.
The model file names no subsystems; reactions are grouped by the subsystem or pathway that their identifiers have in BiGG, VMH, KEGG or MetaCyc, so a group may be only a fragment of its pathway.

reaction | equation | compartment | EC | gene rule | PMID
ASPK: aspartate kinase | L_Aspartate + ATP ⇌ 4 Phospho L aspartate + ADP | cytoplasm | 2.7.2.4 | dapG or lysCA or thrD | -
DAPDC: diaminopimelate decarboxylase | meso 2 6 Diaminoheptanedioate + H → CO2 + L_Lysine | cytoplasm | 4.1.1.20 | lysA | -
LYSDC: lysine decarboxylase | H + L_Lysine → 1 5 Diaminopentane + CO2 | cytoplasm | 4.1.1.18 | yaaO | -

Genes: dapG, lysCA, thrD, lysA, yaaO